AGORA2 Streptococcus gallolyticus UCN34: Ascorbate and aldarate metabolism
Organism: Streptococcus gallolyticus UCN34
3 reactions and 6 genes.

- L-ascorbate-6-phosphate + Water → 3-keto-L-gulonate-6-phosphate + proton in the cytosol. L-ascorbate 6-phosphate lactonase (EC 3.1.1.-), encoded by GALLO_RS10830. MetaNetX MNXR68413.
- D-Galactarate → 5-Dehydro-4-deoxy-D-glucarate + Water in the cytosol. galactarate dehydratase (EC 4.2.1.42), encoded by GALLO_RS04445 or rfbB [WP_003064218.1]. MetaNetX MNXR2498.
- L-gulono-1,4-lactone + Water ⇌ L-gulonate + proton in the cytosol. L-Gulono-1,4-lactone lactonohydrolase, encoded by (WP_012961863.1 or WP_012962282.1) or pth [WP_009855228.1].